Vitamins and Cofactor Biosynthesis in Kingella denitrificans ATCC 33394
Subsystem of EMBL GEMs Kingella denitrificans ATCC 33394, a genome-scale metabolic model of Kingella denitrificans ATCC 33394. It holds 3 reactions and 3 genes.
The model file names no subsystems; reactions are grouped by the subsystem or pathway that their identifiers have in BiGG, VMH, KEGG or MetaCyc, so a group may be only a fragment of its pathway.

1. Phosphopantothenate-cysteine ligase, EC 6.3.2.5
   D-4'-Phosphopantothenate + CTP + L-Cysteine → N-((R)-4-Phosphopantothenoyl)-L-cysteine + CDP + H+ + Phosphate  (cytosol)
   Genes: coaBC

2. Oxygen Independent coproporphyrinogen-III oxidase
   2 S-Adenosyl-L-methionine + Coproporphyrinogen III + 2 Nicotinamide adenine dinucleotide phosphate - reduced + 2 Ferredoxin (oxidized form 4:2) → 2 CO2 + 2 5'-Deoxyadenosine + 2 H+ + 2 L-Methionine + 2 Nicotinamide adenine dinucleotide phosphate + Protoporphyrinogen IX + 2 Ferredoxin (reduced form 4:2)  (cytosol)
   Genes: hutW

3. 2C-methyl-D-erythritol 2,4 cyclodiphosphate dehydratase
   2-C-methyl-D-erythritol 2,4-cyclodiphosphate + H+ + Ferredoxin (reduced form 4:2) → 1-hydroxy-2-methyl-2-(E)-butenyl 4-diphosphate + H2O + Ferredoxin (oxidized form 4:2)  (cytosol)
   Genes: ispG

Genes: hutW, ispG, coaBC